EMBL GEMs Noviherbaspirillum massiliense JC206, a genome-scale metabolic model of Noviherbaspirillum massiliense JC206: subsystems with one or two reactions
The model file names no subsystems; reactions are grouped by the subsystem or pathway that their identifiers have in BiGG, VMH, KEGG or MetaCyc, so a group may be only a fragment of its pathway.

Aromatic Acid Breakdown
1. HPA permease (3HOXPACt2pp)
   H+ [periplasm] + 3 Hydroxyphenylacetic acid [periplasm] => H+ [cytosol] + 3 Hydroxyphenylacetic acid [cytosol]
   Genes: WP_019141275.1 or WP_019142668.1
2. HPA monooxygenase (3HPAOX), EC 1.14.14.9
   H+ + NADH + O2 + 3 Hydroxyphenylacetic acid => H2O + NAD+ + 3-4-Dihydroxyphenylacetate  (cytosol)

Benzoate degradation
1. 3-oxoadipyl-CoA thiolase (3OXCOAT), EC 2.3.1.174
   CoA + 3-Oxoadipyl-CoA => Acetyl-CoA + Succinyl-CoA  (cytosol)
   Genes: WP_019140074.1 or WP_019140095.1

Aminosugars metabolism
1. Phosphoacetylglucosamine mutase (ACGAMPM), EC 5.4.2.3
   N-Acetyl-D-glucosamine 6-phosphate <=> N-Acetyl-D-glucosamine 1-phosphate  (cytosol)

Propanoate metabolism
1. Acetyl-CoA synthase (propionate) (ACS2), EC 6.2.1.17
   ATP + CoA + Propionate (n-C3:0) => AMP + Propanoyl-CoA + Diphosphate  (cytosol)
   Genes: WP_019140672.1 or WP_019142428.1
2. (S)-Methylmalonate semialdehyde:NAD+ oxidoreductase (CoA-propanoylating) (MMTSAO), EC 1.2.1.27
   CoA + NAD+ + (S)-Methylmalonate semialdehyde => CO2 + NADH + Propanoyl-CoA  (cytosol)
   Genes: WP_019139960.1

Pyruvate Met
1. Acylphosphatase (2) (ACYP_2), EC 3.6.1.7
   Acetyl phosphate + H2O => Acetate + H+ + Phosphate  (cytosol)
   Genes: WP_019139665.1

Purine synthesis
1. Adenosine kinase (ADNK3)
   Adenosine + GTP => AMP + GDP + H+  (cytosol)
   Genes: WP_019141946.1
2. Adenosine kinase (ADNK4)
   Adenosine + DGTP => AMP + DGDP + H+  (cytosol)
   Genes: WP_019141946.1

Coenzymes and prosthetic groups
1. 4 amino 5 hydroxymethyl 2 methylpyrimidine synthetase (AHMMPS_1)
   5-amino-1-(5-phospho-D-ribosyl)imidazole + H2O => 4-Amino-5-hydroxymethyl-2-methylpyrimidine + Glycolaldehyde + 0.5 O2 + Phosphate  (cytosol)

Purine metabolism (De novo)
1. Phosphoribosylaminoimidazole carboxylase  ATP dependent (AIRC1)
   5-amino-1-(5-phospho-D-ribosyl)imidazole + ATP + CO2 + H2O => 5-amino-1-(5-phospho-D-ribosyl)imidazole-4-carboxylate + ADP + 2 H+ + Phosphate  (cytosol)
   Genes: WP_019141778.1 and WP_019141779.1

IMP Biosynthesis
1. Phosphoribosylaminoimidazole carboxylase (AIRCr), EC 4.1.1.21
   5-amino-1-(5-phospho-D-ribosyl)imidazole + CO2 <=> 5-amino-1-(5-phospho-D-ribosyl)imidazole-4-carboxylate + H+  (cytosol)
   Genes: WP_019141778.1 and WP_019141779.1

TCA cycle
1. Pyruvate dehydrogenase (dihydrolipoamide dehydrogenase) reversible (PDHcr), EC 1.8.1.4
   NAD+ + Dihydrolipoamide => H+ + NADH + Lipoamide  (cytosol)
   Genes: WP_019141266.1
2. Oxoglutarate dehydrogenase (lipoamide) (AKGDa), EC 1.2.4.2
   2-Oxoglutarate + H+ + Lipoamide <=> CO2 + S Succinyldihydrolipoamide  (cytosol)
   Genes: WP_019141268.1

Stickland Reaction
1. D-alanine transaminase (ALATA_D), EC 2.6.1.21
   2-Oxoglutarate + D-Alanine <=> D-Glutamate + Pyruvate  (cytosol)
   Genes: WP_019142156.1

Glycerolipid metabolism
1. Alcohol dehydrogenase  glycerol  NADP (ALCD19y), EC 1.1.1.72
   D-Glyceraldehyde + H+ + NADPH => Glycerol + NADP+  (cytosol)
   Genes: WP_019141752.1

Redox Metabolism
1. Aldehyde dehydrogenase  formaldehyde  NAD (ALDD1), EC 1.2.1.46
   Formaldehyde + H2O + NAD+ => Formate + 2 H+ + NADH  (cytosol)
   Genes: WP_019140053.1 or WP_019141757.1

Glycine, serine and threonine metabolism
1. Betaine-aldehyde dehydrogenase (BETALDHx), EC 1.2.1.8
   Betaine aldehyde + H2O + NAD+ => Glycine betaine + 2 H+ + NADH  (cytosol)
   Genes: WP_026075656.1

Other Amino Acid Metabolism
1. Choline dehydrogenase (CHOLD), EC 1.1.1.1
   Choline + NAD+ => Betaine aldehyde + H+ + NADH  (cytosol)
   Genes: WP_019139952.1 or WP_019139959.1
2. G glutamyltransferase (GTMLT), EC 2.3.2.2
   L-Alanine + Reduced glutathione => Cys-Gly + 5 L Glutamyl L alanine  (cytosol)
   Genes: WP_019140350.1 and WP_019142884.1

Transport, ABC system
1. Choline sulfate ABC transporter (CHOLSabc)
   ATP [cytosol] + H2O [cytosol] + Choline sulfate [periplasm] => ADP [cytosol] + H+ [cytosol] + Phosphate [cytosol] + Choline sulfate [cytosol]
2. Urea transport via ABC system (periplasm) (UREAabcpp)
   ATP [cytosol] + H2O [cytosol] + Urea [periplasm] => ADP [cytosol] + H+ [cytosol] + Phosphate [cytosol] + Urea [cytosol]
   Genes: WP_019143386.1 and WP_019143388.1 and WP_019143389.1 and WP_019143390.1 and WP_026076144.1

Alternate Carbon and Nitrogen source, Amines and Polyamines Metabolism
1. CHOLINE-SULFATASE-RXN (CHOLSH), EC 3.1.6.6
   H2O + Choline sulfate => Choline + H+ + Sulfate  (cytosol)

cyanophycin metabolism
1. Cyanophycinase (CYPHYC)
   2 H2O + Cyanophycin (multi-Larginyl-poli [L--aspartic acid]) polimer (n+2) => L-Arginine + L-Aspartate + Cyanophycin (multi-Larginyl-poli [L--aspartic acid]) polimer (n)  (cytosol)
2. Cyanophycin sinthetase (CYPHYS)
   L-Arginine + L-Aspartate + 2 ATP + Cyanophycin (multi-Larginyl-poli [L--aspartic acid]) polimer (n) => 2 ADP + 2 H+ + 2 Phosphate + Cyanophycin (multi-Larginyl-poli [L--aspartic acid]) polimer (n+2)  (cytosol)
   Genes: WP_020693852.1

Pyrimidine metabolism
1. DCTP deaminase (DCTPD2), EC 3.5.4.13
   CTP + H+ + H2O => Ammonium + UTP  (cytosol)
   Genes: WP_019140551.1

Secondary transporters
1. 2-dehydro-3-deoxy-D-gluconate transport via proton symport, reversible (DDGLCNt2r)
   2-Dehydro-3-deoxy-D-gluconate [extracellular space] + H+ [extracellular space] <=> 2-Dehydro-3-deoxy-D-gluconate [cytosol] + H+ [cytosol]

Purine metabolism
1. Deoxyguanosine kinase (DGNSK), EC 2.7.1.113, 2.7.1.145, 2.7.1.74
   ATP + Deoxyguanosine => ADP + DGMP + H+  (cytosol)
   Genes: WP_026075958.1
2. Gnnuc (GNNUC), EC 3.2.2.8
   Guanosine + H2O => Guanine + D-Ribose  (cytosol)

Folate biosynthesis
1. Dihydroneopterin aldolase (DHNPA_1)
   Dihydroneopterin => Glycolaldehyde + 2 Amino 4 hydroxy 6 hydroxymethyl 7 8 dihydropteridine  (cytosol)
2. Dihydropteroate synthase (DHPS)
   4-Aminobenzoate + 2 Amino 4 hydroxy 6 hydroxymethyl 7 8 dihydropteridine => Dihydropteroate + H2O  (cytosol)
   Genes: WP_019141426.1

Riboflavin metabolism
1. GTP cyclohydrolase II (GTPCII)
   GTP + 3 H2O => Formate + 2 H+ + Diphosphate + 2 5 Diamino 6 hydroxy 4 5 phosphoribosylamino pyrimidine  (cytosol)
   Genes: WP_019140522.1 or WP_019141139.1
2. Diaminohydroxyphosphoribosylaminopyrimidine deaminase (DHPPDA)
   H+ + H2O + 2 5 Diamino 6 hydroxy 4 5 phosphoribosylamino pyrimidine => 5-Amino-6-(5'-phosphoribosylamino)uracil + Ammonium  (cytosol)
   Genes: WP_019140517.1

Fructose and mannose metabolism
1. D Fructose 1 phosphate D glyceraldehyde 3 phosphate lyase (FBA2), EC 4.1.2.13
   D-Fructose 1-phosphate <=> Dihydroxyacetone phosphate + D-Glyceraldehyde  (cytosol)
   Genes: WP_026075951.1
2. Mannose 1 phosphate guanylyltransferase (MAN1PT), EC 2.7.7.13
   GTP + H+ + D-Mannose 1-phosphate => GDP-D-mannose + Diphosphate  (cytosol)
   Genes: WP_019141140.1

Wood Ljungadhl Pathway
1. Formate Dehydrogenase(Ferredoxin dependent) (FDH7)
   CO2 + H+ + Ferredoxin (reduced form 4:2) => Formate + Ferredoxin (oxidized form 4:2)  (cytosol)
   Genes: WP_019141488.1

Membrane Metabolism
1. GGLUCT2
   5 L Glutamyl L alanine => L-Alanine + 5-Oxoproline  (cytosol)

Glyoxylate Metabolism
1. Glycolate dehydrogenase (NAD) (GLYCLTDx), EC 1.1.1.79
   Glyoxylate + H+ + NADH => Glycolate + NAD+  (cytosol)
   Genes: WP_019141614.1
2. Glycolate dehydrogenase (NADP) (GLYCLTDy), EC 1.1.1.79
   Glyoxylate + H+ + NADPH => Glycolate + NADP+  (cytosol)
   Genes: WP_019141614.1

Glyoxylate and dicarboxylate metabolism
1. Glycolate oxidase (GLYCTO1), EC 1.1.3.15
   Glycolate + O2 => Glyoxylate + Hydrogen peroxide  (cytosol)
   Genes: WP_026076003.1 or (WP_019139516.1 and WP_019139517.1 and WP_019139518.1)

Calvin cycle/Pentose phosphate pathway
1. Glyoxalase I; Ni-dependent (GLYOX_1), EC 4.4.1.5
   (R)-S-Lactoylglutathione <=> Reduced glutathione + Methylglyoxal  (cytosol)
   Genes: WP_034348339.1

Glutathione metabolism
1. Glutathione peridoxase (GTHPi), EC 1.11.1.9
   2 Reduced glutathione + Hydrogen peroxide => Oxidized glutathione + 2 H2O  (cytosol)
   Genes: WP_019139509.1 or WP_019142341.1
2. 5-Oxoproline amidohydrolase (ATP-hydrolysing) (ir) (OPAH), EC 3.5.2.9
   ATP + 2 H2O + 5-Oxoproline => ADP + L-Glutamate + H+ + Phosphate  (cytosol)

Terpenoid backbone biosynthesis
1. Hydroxymethylglutaryl-CoA lyase (HMGL), EC 4.1.3.4
   Hydroxymethylglutaryl CoA => Acetoacetate + Acetyl-CoA  (cytosol)
   Genes: WP_019139813.1

Channel-type facilitator
1. Potassium transport out via proton antiport (Kt3r)
   Potassium [cytosol] + H+ [extracellular space] => H+ [cytosol] + Potassium [extracellular space]
   Genes: WP_019141568.1 or WP_019141570.1 or WP_019141572.1 or WP_019141573.1

Laminarine Metabolism
1. Laminarinase (extracellular) (LMNe)
   14 H2O + Laminarin (n=30 repeat units, beta -1,3 glc) => 15 Laminaribiose  (extracellular space)
   Genes: WP_019140832.1

Starch and sucrose metabolism
1. Alpha glucosidase (MALT), EC 3.2.1.20
   H2O + Maltose => 2 D-Glucose  (cytosol)
   Genes: WP_019143001.1

Polyprenyl Metabolism
1. 2C-methyl-D-erythritol 2,4 cyclodiphosphate dehydratase (MECDPDH)
   2-C-methyl-D-erythritol 2,4-cyclodiphosphate + H+ => 1-hydroxy-2-methyl-2-(E)-butenyl 4-diphosphate + H2O  (cytosol)
   Genes: WP_019141246.1

Inositol phosphate metabolism
1. Myo Inositol 1 phosphate synthase (MI1PS), EC 5.5.1.4
   D-Glucose 6-phosphate => 1D-myo-Inositol 1-phosphate  (cytosol)
   Genes: WP_019141998.1

Inositol Metabolism
1. Methylmalonate-semialdehyde dehydrogenase (malonic semialdehyde) (MMSAD3), EC 1.2.1.27
   CoA + Malonate semialdehyde + NAD+ => Acetyl-CoA + CO2 + NADH  (cytosol)
   Genes: WP_019139960.1

Biomass and maintenance functions
1. Nucleoside-triphosphatase (ATP) (NTP1), EC 3.6.4.9
   ATP + H2O => ADP + H+ + Phosphate  (cytosol)
   Genes: WP_019140978.1 or WP_019141550.1 or WP_019141820.1 or WP_026075894.1
2. ATP maintenance requirement (ATPM), EC 3.6.1.15, 3.6.1.3, 3.6.1.5
   ATP + H2O => ADP + H+ + Phosphate  (cytosol)
   Genes: none (spontaneous)

Membrane bioenergetics
1. Nitrate reductase (NTR3B)
   2 H+ [cytosol] + Nitrate [cytosol] + Menaquinol 7 [cytosol] => H2O [cytosol] + Nitrite [cytosol] + 2 H+ [extracellular space] + Menaquinone 7 [cytosol]

Amino Acid Metabolism
1. Ornithine transacetylase (ORNTAC), EC 2.3.1.35
   N2-Acetyl-L-ornithine + L-Glutamate <=> N-Acetyl-L-glutamate + Ornithine  (cytosol)
   Genes: WP_026075575.1 or WP_026075992.1

Gluconeogenesis
1. Pyruvate dehydrogenase (lipoamide) (PDHa), EC 1.2.4.1
   H+ + Pyruvate + Lipoamide => CO2 + S-Acetyldihydrolipoamide  (cytosol)
   Genes: WP_026075934.1
2. Pyruvate dehydrogenase (dihydrolipoamide) reversible (PDHbr), EC 2.3.1.12
   CoA + S-Acetyldihydrolipoamide <=> Acetyl-CoA + Dihydrolipoamide  (cytosol)
   Genes: WP_019141659.1

Vitamin B6 metabolism
1. Pyridoxine oxidase (PYDXNO), EC 1.4.3.5
   O2 + Pyridoxine => Hydrogen peroxide + Pyridoxal  (cytosol)
   Genes: WP_019140922.1 or WP_019141768.1

Pyridoxine Metabolism
1. Pyridoxal oxidase (PYDXO), EC 1.4.3.5
   2 Hydrogen peroxide + Pyridoxamine => 2 H2O + Ammonium + 0.5 O2 + Pyridoxal  (cytosol)
   Genes: WP_019141768.1

Alanine, aspartate and glutamate metabolism
1. Serine-pyruvate aminotransferase (SPTc), EC 2.6.1.51
   Pyruvate + L-Serine <=> L-Alanine + Hydroxypyruvate  (cytosol)
   Genes: WP_019140317.1

Oxidoreduction of electron transfer metabolites
1. Succinyl-coA reductase (NADPH) (SSCOARy), EC 1.2.1.76
   H+ + NADPH + Succinyl-CoA <=> CoA + NADP+ + Succinic semialdehyde  (cytosol)
   Genes: WP_019141852.1

SUCC transport
1. Succinate transport via ABC system (SUCCabc)
   ATP [cytosol] + H2O [cytosol] + Succinate [extracellular space] => ADP [cytosol] + H+ [cytosol] + Phosphate [cytosol] + Succinate [cytosol]
   Genes: WP_019139451.1

SUC transport
1. Sucrose transport in via ABC transport (SUCRabc)
   ATP [cytosol] + H2O [cytosol] + Sucrose [extracellular space] => ADP [cytosol] + H+ [cytosol] + Phosphate [cytosol] + Sucrose [cytosol]

Lipopolysaccharide biosynthesis
1. DTDP-4-dehydrorhamnose reductase (TDPDRRr), EC 1.1.1.133
   DTDP-L-rhamnose + NADP+ <=> DTDP-4-dehydro-6-deoxy-L-mannose + H+ + NADPH  (cytosol)
   Genes: WP_019140489.1

Cofactor and Prosthetic Group Metabolism
1. Hydrogen peroxide reductase (thioredoxin) (THIORDXi), EC 1.11.1.16
   Hydrogen peroxide + Reduced thioredoxin => 2 H2O + Oxidized thioredoxin  (cytosol)
   Genes: (WP_019141685.1 and WP_051155318.1) or (WP_019141755.1 and WP_051155318.1) or (WP_019142935.1 and WP_051155318.1)

ATP-driven transport
1. L-threonine transport via ABC system (THRabc)
   ATP [cytosol] + H2O [cytosol] + L-Threonine [extracellular space] => ADP [cytosol] + H+ [cytosol] + Phosphate [cytosol] + L-Threonine [cytosol]
   Genes: (WP_019140363.1 and WP_019140366.1 and WP_019142971.1 and WP_019143126.1 and WP_026075706.1) or (WP_019140363.1 and WP_019141504.1 and WP_019143126.1 and WP_026075706.1 and WP_026076145.1)

Tryptophan metabolism
1. Tryptophan transaminase (TRPTA), EC 2.6.1.27
   2-Oxoglutarate + L-Tryptophan <=> L-Glutamate + Indolepyruvate  (cytosol)
   Genes: WP_026075931.1

UREA CYCLE
1. Urease (UREA), EC 3.5.1.5
   2 H+ + H2O + Urea => CO2 + 2 Ammonium  (cytosol)
   Genes: (WP_019143392.1 and WP_019143393.1 and WP_019143394.1) or (WP_019143391.1 and WP_019143392.1 and WP_019143393.1 and WP_019143394.1 and WP_019143395.1 and WP_019143396.1 and WP_019143397.1)